A KEGG organism pathway
Organism: Saccharolobus islandicus L.S.2.15 (Prokaryotes > Archaea > Thermoproteota > Saccharolobus)
Genes are placed on KEGG's reference pathway by orthology. The organism may not use every step.

## Reaction sequence 1 (genes listed for only part of it)
1) GTP => 2,5-Diamino-6-(5-phospho-D-ribosylamino)pyrimidin-4(3H)-one. Reaction R00425. No gene is listed for this step.
2) 2,5-Diamino-6-(5-phospho-D-ribosylamino)pyrimidin-4(3H)-one => 2,5-Diamino-6-(5-phospho-D-ribitylamino)pyrimidin-4(3H)-one. 2,5-Diamino-6-(5-phospho-D-ribosylamino)pyrimidin-4(3H)-one + NADH + H+ <=> 2,5-Diamino-6-(5-phospho-D-ribitylamino)pyrimidin-4(3H)-one + NAD+ (R09375, EC 1.1.1.302). Catalysed by 2,5-diamino-6-(ribosylamino)-4(3H)-pyrimidinone 5'-phosphate reductase: LS215_0439. Alternatively: 2,5-Diamino-6-(5-phospho-D-ribosylamino)pyrimidin-4(3H)-one + NADPH + H+ <=> 2,5-Diamino-6-(5-phospho-D-ribitylamino)pyrimidin-4(3H)-one + NADP+ (R09376, EC 1.1.1.302). Catalysed by 2,5-diamino-6-(ribosylamino)-4(3H)-pyrimidinone 5'-phosphate reductase: LS215_0439.
3) 2,5-Diamino-6-(5-phospho-D-ribitylamino)pyrimidin-4(3H)-one => 5-Amino-6-(5'-phospho-D-ribitylamino)uracil. Reaction R09377. No gene is listed for this step.
4) 5-Amino-6-(5'-phospho-D-ribitylamino)uracil => 5-Amino-6-(1-D-ribitylamino)uracil. Reaction R07280. No gene is listed for this step.
5) New starting compound: D-Ribulose 5-phosphate => L-3,4-Dihydroxybutan-2-one 4-phosphate. D-Ribulose 5-phosphate <=> L-3,4-Dihydroxybutan-2-one 4-phosphate + Formate (R07281, EC 4.1.99.12). Catalysed by 3,4-dihydroxy 2-butanone 4-phosphate synthase: LS215_1829.
6) 5-Amino-6-(1-D-ribitylamino)uracil + L-3,4-Dihydroxybutan-2-one 4-phosphate => 6,7-Dimethyl-8-(D-ribityl)lumazine. 5-Amino-6-(1-D-ribitylamino)uracil + L-3,4-Dihydroxybutan-2-one 4-phosphate <=> 6,7-Dimethyl-8-(D-ribityl)lumazine + 2 H2O + Orthophosphate (R04457, EC 2.5.1.78). Catalysed by 6,7-dimethyl-8-ribityllumazine synthase: LS215_1831.
7) 6,7-Dimethyl-8-(D-ribityl)lumazine => Riboflavin. 2 6,7-Dimethyl-8-(D-ribityl)lumazine <=> Riboflavin + 5-Amino-6-(1-D-ribitylamino)uracil (R00066, EC 2.5.1.9). Catalysed by riboflavin synthase: LS215_1830.
8) Riboflavin => FMN. Reaction R00549. No gene is listed for this step.
9) FMN => FAD. ATP + FMN <=> Diphosphate + FAD (R00161, EC 2.7.7.2). Catalysed by FAD synthetase: LS215_1359.

## Further reactions
- GTP => 2-Amino-5-formylamino-6-(5-phospho-D-ribosylamino)pyrimidin-4(3H)-one. GTP + 3 H2O <=> 2-Amino-5-formylamino-6-(5-phospho-D-ribosylamino)pyrimidin-4(3H)-one + 2 Orthophosphate (R07306, EC 3.5.4.29). Catalysed by GTP cyclohydrolase IIa: LS215_1832.
- Riboflavin => FMN. CTP + Riboflavin <=> CDP + FMN (R08574, EC 2.7.1.161). Catalysed by riboflavin kinase, archaea type: LS215_1358.
- Reduced FMN => Dimethylbenzimidazole. Reduced FMN + Oxygen <=> Dimethylbenzimidazole + D-Erythrose 4-phosphate + H2O (R09083, EC 1.13.11.79). Catalysed by 5,6-dimethylbenzimidazole synthase: LS215_2909.
- Dimethylallyl phosphate + Reduced FMN => Prenylated FMNH2. Dimethylallyl phosphate + Reduced FMN <=> Prenylated FMNH2 + Orthophosphate (R11225, EC 2.5.1.129). Catalysed by flavin prenyltransferase: LS215_1796.
- Dimethylallyl diphosphate => Dimethylallyl phosphate. Dimethylallyl diphosphate + H2O <=> Dimethylallyl phosphate + Orthophosphate (R12896, EC 3.6.1.-). Catalysed by ADP-ribose diphosphatase: LS215_2949.

This pathway is Riboflavin metabolism - Saccharolobus islandicus L.S.2.15.
KEGG pathway sis00740
Class: Metabolism > Metabolism of cofactors and vitamins
